One subsystem of No description (dengxiao01/model_contorl), a genome-scale metabolic model of Methanospirillum hungatei JF-1: 4 reactions and 4 genes.
The model file names no subsystems; reactions are grouped by the subsystem or pathway that their identifiers have in BiGG, VMH, KEGG or MetaCyc, so a group may be only a fragment of its pathway.

- orotidine 5'-phosphate + diphosphate <=> 5-phospho-alpha-D-ribose 1-diphosphate + orotate in the generic compartment 1. mnxr188600 (EC 2.4.2.10), encoded by pyrE;Mhun_1108.
- L-aspartate + carbamoyl phosphate <=> H(+) + N-carbamoyl-L-aspartate + phosphate in the generic compartment 1. mnxr192558 (EC 2.1.3.2), encoded by pyrB;Mhun_0618.
- GMP + diphosphate + 2 H(+) + AMP + L-glutamate <=> XMP + L-glutamine + ATP + H2O in the generic compartment 1. mnxr188149 (EC 6.3.5.2), encoded by guaAA;Mhun_1588.
- UTP + L-glutamine + ATP + H2O <=> CTP + 2 H(+) + ADP + L-glutamate + phosphate in the generic compartment 1. mnxr190850 (EC 6.3.4.2), encoded by pyrG;Mhun_2528.

Genes: guaAA;Mhun_1588, pyrE;Mhun_1108, pyrG;Mhun_2528, pyrB;Mhun_0618

Subsystem: Purine and Pyrimidine Biosynthesis